Valine, leucine, and isoleucine metabolism in Enterococcus faecium E3083
Subsystem of AGORA2 Enterococcus faecium E3083, a genome-scale metabolic model of Enterococcus faecium E3083, version 2.01. It holds 7 reactions and 4 genes.

1. pyruvatethiamin diphosphate acetaldehydetransferase, EC 2.2.1.6
   H+ + Pyruvate + Thiamine diphosphate => CO2 + Hydroxy ethyl Thiamin diphosphate  (cytosol)
   Genes: OKO_RS07085 or (OKO_RS04330 and OKO_RS04325)
   MetaNetX MNXR73600

2. Isoleucine Transaminase, EC 2.6.1.42
   2-Oxoglutarate + L-isoleucine <=> 3-methyl-2-oxopentanoate + L-glutamate  (cytosol)
   Genes: 1138924.3.291_18.peg
   Rhea 24804; KEGG R02199; MetaNetX MNXR96228

3. 2-oxoisovalerate dehydrogenase (acylating; 3-methyl-2-oxopentanoate), EC 1.2.1.25
   3-methyl-2-oxopentanoate + CoA + NAD+ => 2-methylbutanoyl-CoA(4-) + CO2 + NADH  (cytosol)
   MetaNetX MNXR79602

4. Leucine Transaminase, EC 2.6.1.42, 2.6.1.6, 2.6.1.67
   2-Oxoglutarate + L-leucine <=> 4-methyl-2-oxopentanoate + L-glutamate  (cytosol)
   Genes: 1138924.3.291_18.peg
   Rhea 18324; KEGG R01090; MetaNetX MNXR96229

5. 2-oxoisovalerate dehydrogenase (acylating; 4-methyl-2-oxopentaoate), EC 1.2.1.25
   4-methyl-2-oxopentanoate + CoA + NAD+ <=> CO2 + Isovaleryl-CoA + NADH  (cytosol)
   MetaNetX MNXR3955

6. Valine Transaminase, EC 2.6.1.42, 2.6.1.6
   2-Oxoglutarate + L-valine <=> 3-methyl-2-oxobutanoate + L-glutamate  (cytosol)
   Genes: 1138924.3.291_18.peg
   KEGG R01214; MetaNetX MNXR96230

7. Lipoamide synthase, EC 1.2.4.1
   S-Acetyldihydrolipoamide + Thiamine diphosphate => Hydroxy ethyl Thiamin diphosphate + lipoamide  (cytosol)
   Genes: OKO_RS04325 and OKO_RS04330
   MetaNetX MNXR79609